One subsystem of Lactobacillus pentosus strain SLC13 (Tjmoutinho/Lactobacillus), a genome-scale metabolic model of Lactiplantibacillus pentosus: 5 reactions and 13 genes.
The model file names no subsystems; reactions are grouped by the subsystem or pathway that their identifiers have in BiGG, VMH, KEGG or MetaCyc, so a group may be only a fragment of its pathway.

- NAD + Glycerol ⇌ NADH + H+ + Glycerone in the cytosol. glycerol:NAD+ 2-oxidoreductase (EC 1.1.1.6), encoded by 1589_._15_._peg_._1597 or 1589_._15_._peg_._1597.
- ATP + Glycerol ⇌ ADP + H+ + Glycerol-3-phosphate in the cytosol. ATP:glycerol 3-phosphotransferase (EC 2.7.1.30), encoded by 1589_._15_._peg_._1355 or 1589_._15_._peg_._2432 or 1589_._15_._peg_._941.
- NAD + Glycerol ⇌ NADH + H+ + D-Glyceraldehyde in the cytosol. Glycerol:NAD+ oxidoreductase (EC 1.1.1.-, 1.1.1.1, 1.1.1.21), encoded by 1589_._15_._peg_._1 or 1589_._15_._peg_._1406 or 1589_._15_._peg_._176 or 1589_._15_._peg_._1761 or 1589_._15_._peg_._2 or 1589_._15_._peg_._2237 or 1589_._15_._peg_._2346.
- NAD + 1,3-Propanediol ⇌ NADH + H+ + 3-Hydroxypropanal in the cytosol. propane-1,3-diol:NAD+ 1-oxidoreductase (EC 1.1.1.202), encoded by 1589_._15_._peg_._2348 or 1589_._15_._peg_._2348.
- H2O + DGDG ⇌ Galactose + MGDG in the cytosol. Digalactosyl-diacylglycerol galactohydrolase (EC 3.2.1.22), encoded by 1589_._15_._peg_._2223.

Subsystem: Glycerolipid metabolism